AGORA2 Enterococcus faecium UAA952: Drug metabolism
Organism: Enterococcus faecium UAA952
4 reactions and 2 genes.

1. Chloramphenicol Microbiota nitroreduction
   Chloramphenicol + H+ + NADPH <=> H2O + NADP+ + Nitrosochloramphenicol  (cytosol)
   Genes: 1158544.3.2497.peg

2. Clonazepam Microbiota nitroreduction
   Clonazepam + 3 H+ + 3 NADPH <=> 7-Aminoclonazepam + 2 H2O + 3 NADP+  (cytosol)
   Genes: 1158544.3.2497.peg

3. Cytidine Deaminase (Gemcitabine)
   Gemcitabine + H2O + H+ => 2,2-Difluorodeoxyuridine + Ammonium  (cytosol)
   Genes: 1158544.3.73.peg

4. Nitrazepam Microbiota nitroreduction
   3 H+ + 3 NADPH + Nitrazepam, Benzalin, Neozepam <=> 7-Amino Nitrozepam + 2 H2O + 3 NADP+  (cytosol)
   Genes: 1158544.3.2497.peg